# Cardiolipin Biosynthesis CL(14:0/i-17:0/20:0/i-24:0) (SMP0203866)

Organism: Homo sapiens
Category: Metabolite Pathway / Metabolic

## Description
Cardiolipin (CL) is an important component of the inner mitochondrial membrane where it constitutes about 20% of the total lipid composition. It is essential for the optimal function of numerous enzymes that are involved in mitochondrial energy metabolism (Wikipedia). Cardiolipin biosynthesis occurs mainly in the mitochondria, but there also exists an alternative synthesis route for CDP-diacylglycerol that takes place in the endoplasmic reticulum. This second route may supplement this pathway. All membrane-localized enzymes are coloured dark green in the image. First, dihydroxyacetone phosphate (or glycerone phosphate) from glycolysis is used by the cytosolic enzyme glycerol-3-phosphate dehydrogenase [NAD(+)] to synthesize sn-glycerol 3-phosphate. Second, the mitochondrial outer membrane enzyme glycerol-3-phosphate acyltransferase esterifies an acyl-group to the sn-1 position of sn-glycerol 3-phosphate to form 1-acyl-sn-glycerol 3-phosphate (lysophosphatidic acid or LPA). Third, the enzyme 1-acyl-sn-glycerol-3-phosphate acyltransferase converts LPA into phosphatidic acid (PA or 1,2-diacyl-sn-glycerol 3-phosphate) by esterifying an acyl-group to the sn-2 position of the glycerol backbone. PA is then transferred to the inner mitochondrial membrane to continue cardiolipin synthesis. Fourth, magnesium-dependent phosphatidate cytidylyltransferase catalyzes the conversion of PA into CDP-diacylglycerol. Fifth, CDP-diacylglycerol--glycerol-3-phosphate 3-phosphatidyltransferase synthesizes phosphatidylglycerophosphate (PGP). Sixth, phosphatidylglycerophosphatase and protein-tyrosine phosphatase dephosphorylates PGP to form phosphatidylglycerol (PG). Last, cardiolipin synthase catalyzes the synthesis of cardiolipin by transferring a phosphatidyl group from a second CDP-diacylglycerol to PG. It requires a divalent metal cation cofactor.

## References
PMID 16678169, PMID 21173190, PMID 22409430, PMID 18238778, PMID 16460752, PMID 24549054, PMID 7772607, PMID 14702039, PMID 17974005